Cardiolipin Biosynthesis CL(15:0/21:0/21:0/22:0) (SMP0662723)

Organism: Rattus norvegicus
Category: Metabolite Pathway / Metabolic
Propagated by homology from SMP0222209

Description
Cardiolipin (CL) is an important component of the inner mitochondrial membrane where it constitutes about 20% of the total lipid composition. It is essential for the optimal function of numerous enzymes that are involved in mitochondrial energy metabolism (Wikipedia). Cardiolipin biosynthesis occurs mainly in the mitochondria, but there also exists an alternative synthesis route for CDP-diacylglycerol that takes place in the endoplasmic reticulum. This second route may supplement this pathway. All membrane-localized enzymes are coloured dark green in the image. First, dihydroxyacetone phosphate (or glycerone phosphate) from glycolysis is used by the cytosolic enzyme glycerol-3-phosphate dehydrogenase [NAD(+)] to synthesize sn-glycerol 3-phosphate. Second, the mitochondrial outer membrane enzyme glycerol-3-phosphate acyltransferase esterifies an acyl-group to the sn-1 position of sn-glycerol 3-phosphate to form 1-acyl-sn-glycerol 3-phosphate (lysophosphatidic acid or LPA). Third, the enzyme 1-acyl-sn-glycerol-3-phosphate acyltransferase converts LPA into phosphatidic acid (PA or 1,2-diacyl-sn-glycerol 3-phosphate) by esterifying an acyl-group to the sn-2 position of the glycerol backbone. PA is then transferred to the inner mitochondrial membrane to continue cardiolipin synthesis. Fourth, magnesium-dependent phosphatidate cytidylyltransferase catalyzes the conversion of PA into CDP-diacylglycerol. Fifth, CDP-diacylglycerol--glycerol-3-phosphate 3-phosphatidyltransferase synthesizes phosphatidylglycerophosphate (PGP). Sixth, phosphatidylglycerophosphatase and protein-tyrosine phosphatase dephosphorylates PGP to form phosphatidylglycerol (PG). Last, cardiolipin synthase catalyzes the synthesis of cardiolipin by transferring a phosphatidyl group from a second CDP-diacylglycerol to PG. It requires a divalent metal cation cofactor.

References
PMID 15057822, PMID 22673903, PMID 15489334, PMID 15632090